One subsystem of AGORA 1.03 Bacteroides clarus YIT 12056, a genome-scale metabolic model of Bacteroides clarus YIT 12056: 134 reactions and 23 genes.

1. 1-tetradecanoyl-sn-glycerol 3-phosphate O-acyltransferase (n-C12:0), EC 2.3.1.51
   1-acyl-sn-glycerol 3-phosphate(2-) + Dodecanoyl-ACP (n-C12:0ACP) -> acyl carrier protein + 1,2-didodecanoyl-sn-glycerol 3-phosphate  (cytosol)
   Genes: g.3280.peg.2659

2. 2-methylbutanoyl-CoA[acyl-carrier-protein] transferase
   2-methylbutanoyl-CoA(4-) + acyl carrier protein <-> 2-methylbutanoyl-ACP,2-methylbutyryl-ACP + CoA  (cytosol)
   Genes: g.3280.peg.2461

3. 14-methyl-hexa-decanoyl-ACP[acyl-carrier-protein] transferase
   14-methyl-hexa-decanoyl-ACP + CoA <-> acyl carrier protein + fa12coa,Anteiso-C17:0 CoA Anteisoheptadecanoyl-CoA  (cytosol)
   Genes: g.3280.peg.2461

4. 12-methyl-tetra-decanoyl-ACP[acyl-carrier-protein] transferase
   12-methyl-tetra-decanoyl-ACP + CoA <-> acyl carrier protein + fa4coa,Anteiso-C15:0 CoA Anteisopentadecanoyl-CoA  (cytosol)
   Genes: g.3280.peg.2461

5. 2-methylpropionyl-CoA[acyl-carrier-protein] transferase
   acyl carrier protein + isobutyryl-CoA(4-) <-> 2-methylpropionyl-ACP,isobutyryl-ACP + CoA  (cytosol)
   Genes: g.3280.peg.2461

6. 14-methyl-pentadecanoyl-ACP[acyl-carrier-protein] transferase
   14-methyl-pentadecanoyl-ACP + CoA <-> acyl carrier protein + fa6coa,Iso-C16:0 CoA Isohexadecanoyl-CoA  (cytosol)
   Genes: g.3280.peg.2461

7. 15-methyl-hexa-decanoyl-ACP[acyl-carrier-protein] transferase
   15-methyl-hexa-decanoyl-ACP + CoA <-> acyl carrier protein + fa11coa, Iso-C17:0 CoA Isoheptadecanoyl-CoA  (cytosol)
   Genes: g.3280.peg.2461

8. 13-methyl-tetra-decanoyl-ACP[acyl-carrier-protein] transferase
   13-methyl-tetra-decanoyl-ACP + CoA <-> acyl carrier protein + fa3coa,Iso-C15:0 CoA Isopentadecanoyl-CoA  (cytosol)
   Genes: g.3280.peg.2461

9. 12-methyl-tridecanoyl-ACP[acyl-carrier-protein] transferase
   12-methyl-tridecanoyl-ACP + CoA <-> acyl carrier protein + fa1coa,Iso-C14:0 CoA Isotetradecanoyl-CoA  (cytosol)
   Genes: g.3280.peg.2461

10. 3-methylbutanoyl-CoA[acyl-carrier-protein] transferase
   acyl carrier protein + Isovaleryl-CoA <-> 3-methylbutanoyl-ACP,isovaleryl-ACP + CoA  (cytosol)
   Genes: g.3280.peg.2461

11. hexadecanoyl-ACP[acyl-carrier-protein] transferase
   CoA + Palmitoyl-ACP (n-C16:0ACP) <-> acyl carrier protein + Palmitoyl-CoA (n-C16:0CoA)  (cytosol)
   Genes: g.3280.peg.2461

12. stearyl-ACP[acyl-carrier-protein] transferase
   CoA + Octadecanoyl-ACP (n-C18:0ACP) <-> acyl carrier protein + Stearoyl-CoA (n-C18:0CoA)  (cytosol)
   Genes: g.3280.peg.2461

13. tetradecanoyl-ACP[acyl-carrier-protein] transferase
   CoA + Myristoyl-ACP (n-C14:0ACP) <-> acyl carrier protein + Tetradecanoyl-CoA (n-C14:0CoA)  (cytosol)
   Genes: g.3280.peg.2461

14. myristoyl-1-acylglycerol-3-phosphate O-acyltransferase
   1-tetradecanoyl-sn-glycerol 3-phosphate + Tetradecanoyl-CoA (n-C14:0CoA) -> CoA + 1,2-ditetradecanoyl-sn-glycerol 3-phosphate  (cytosol)
   Genes: g.3280.peg.2659

15. CDP-diacylglycerol synthetase (n-C14:0), EC 2.7.7.41
   CTP + H+ + 1,2-ditetradecanoyl-sn-glycerol 3-phosphate -> CDP-1,2-ditetradecanoylglycerol + Diphosphate  (cytosol)
   Genes: g.3280.peg.1484

16. Phosphatidylglycerol synthase (n-C14:0)
   CDP-1,2-ditetradecanoylglycerol + Glycerol 3-phosphate -> CMP + H+ + Phosphatidylglycerophosphate (ditetradecanoyl, n-C14:0)  (cytosol)
   Genes: g.3280.peg.2648

17. phosphatidylglycerol phosphate phosphatase (n-C14:0)
   H2O + Phosphatidylglycerophosphate (ditetradecanoyl, n-C14:0) -> Phosphatidylglycerol (ditetradecanoyl, n-C14:0) + phosphate  (cytosol)
   Genes: g.3280.peg.2364

18. myristoyl-cardiolipin synthase
   2 Phosphatidylglycerol (ditetradecanoyl, n-C14:0) <-> cardiolipin (tetratetradecanoyl, n-C14:0) + Glycerol  (cytosol)
   Genes: g.3280.peg.2074 or g.3280.peg.1161

19. palmitoyl-cardiolipin synthase
   2 Phosphatidylglycerol (dihexadecanoyl, n-C16:0) <-> cardiolipin (tetrahexadecanoyl, n-C16:0) + Glycerol  (cytosol)
   Genes: g.3280.peg.1161 or g.3280.peg.2074

20. stearoyl-cardiolipin synthase
   2 Phosphatidylglycerol (dioctadecanoyl, n-C18:0) <-> cardiolipin (tetraoctadecanoyl, n-C18:0) + Glycerol  (cytosol)
   Genes: g.3280.peg.2074 or g.3280.peg.1161

21. anteisopentadecanoyl-cardiolipin synthase
   2 Phosphatidylglycerol (12-methyl-tetradecanoyl, anteiso-C15) <-> cardiolipin (12-methyl-tetradecanoyl, anteiso-C15) + Glycerol  (cytosol)
   Genes: g.3280.peg.2074 or g.3280.peg.1161

22. anteisoheptadecanoyl-cardiolipin synthase
   2 Phosphatidylglycerol (14-methyl-hexadecanoyl, anteiso-C17) <-> cardiolipin (14-methyl-hexadecanoyl, anteiso-C17) + Glycerol  (cytosol)
   Genes: g.3280.peg.1161 or g.3280.peg.2074

23. isotetradecanoyl-cardiolipin synthase
   2 Phosphatidylglycerol (12-methyltridecanoyl, iso-C14) <-> cardiolipin (12-methyl-tridecanoyl, iso-C14) + Glycerol  (cytosol)
   Genes: g.3280.peg.2074 or g.3280.peg.1161

24. isopentadecanoyl-cardiolipin synthase
   2 Phosphatidylglycerol (13-methyltetradecanoyl, iso-C15) <-> cardiolipin (13-methyl-tetradecanoyl, iso-C15) + Glycerol  (cytosol)
   Genes: g.3280.peg.1161 or g.3280.peg.2074

25. isohexadecanoyl-cardiolipin synthase
   2 Phosphatidylglycerol (14-methylpentadecanoyl, iso-C16) <-> cardiolipin (14-methyl-pentadecanoyl, iso-C16) + Glycerol  (cytosol)
   Genes: g.3280.peg.2074 or g.3280.peg.1161

26. isoheptadecanoyl-cardiolipin synthase
   2 Phosphatidylglycerol (15-methyl-hexadecanoyl, iso-C17) <-> cardiolipin (15-methyl-hexadecanoyl, iso-C17) + Glycerol  (cytosol)
   Genes: g.3280.peg.2074 or g.3280.peg.1161

27. Phosphatidylserine syntase (n-C14:0)
   CDP-1,2-ditetradecanoylglycerol + L-serine -> CMP + H+ + phosphatidylserine (ditetradecanoyl, n-C14:0)  (cytosol)
   Genes: g.3280.peg.1206

28. Phosphatidylserine decarboxylase (n-C14:0)
   H+ + phosphatidylserine (ditetradecanoyl, n-C14:0) -> CO2 + phosphatidylethanolamine (ditetradecanoyl, n-C14:0)  (cytosol)
   Genes: g.3280.peg.1866

29. stearoyl-1-acylglycerol-3-phosphate O-acyltransferase
   1-octadecanoyl-sn-glycerol 3-phosphate + Stearoyl-CoA (n-C18:0CoA) -> CoA + 1,2-dioctadecanoyl-sn-glycerol 3-phosphate  (cytosol)
   Genes: g.3280.peg.2659

30. CDP-diacylglycerol synthetase (n-C18:0), EC 2.7.7.41
   CTP + H+ + 1,2-dioctadecanoyl-sn-glycerol 3-phosphate -> CDP-1,2-dioctadecanoylglycerol + Diphosphate  (cytosol)
   Genes: g.3280.peg.1484

31. Phosphatidylglycerol synthase (n-C18:0), EC 2.7.8.5
   CDP-1,2-dioctadecanoylglycerol + Glycerol 3-phosphate -> CMP + H+ + Phosphatidylglycerophosphate (dioctadecanoyl, n-C18:0)  (cytosol)
   Genes: g.3280.peg.2648

32. phosphatidylglycerol phosphate phosphatase (n-C18:0), EC 3.1.3.27
   H2O + Phosphatidylglycerophosphate (dioctadecanoyl, n-C18:0) -> Phosphatidylglycerol (dioctadecanoyl, n-C18:0) + phosphate  (cytosol)
   Genes: g.3280.peg.2364

33. Phosphatidylserine syntase (n-C18:0), EC 2.7.8.8
   CDP-1,2-dioctadecanoylglycerol + L-serine -> CMP + H+ + phosphatidylserine (dioctadecanoyl, n-C18:0)  (cytosol)
   Genes: g.3280.peg.1206

34. Phosphatidylserine decarboxylase (n-C18:0), EC 4.1.1.65
   H+ + phosphatidylserine (dioctadecanoyl, n-C18:0) -> CO2 + phosphatidylethanolamine (dioctadecanoyl, n-C18:0)  (cytosol)
   Genes: g.3280.peg.1866

35. Phosphatidate phosphatase (n-C18:0)
   H2O + 1,2-dioctadecanoyl-sn-glycerol 3-phosphate -> 1,2-Diacyl-sn-glycerol (dioctadecanoyl, n-C18:0) + phosphate  (cytosol)

36. diacylglycerol kinase (n-C18:0)
   1,2-Diacyl-sn-glycerol (dioctadecanoyl, n-C18:0) + ATP -> ADP + H+ + 1,2-dioctadecanoyl-sn-glycerol 3-phosphate  (cytosol)
   Genes: g.3280.peg.2426

37. palmitoyl-1-acylglycerol-3-phosphate O-acyltransferase
   1-hexadecanoyl-sn-glycerol 3-phosphate + Palmitoyl-CoA (n-C16:0CoA) -> CoA + 1,2-dihexadecanoyl-sn-glycerol 3-phosphate  (cytosol)
   Genes: g.3280.peg.2659

38. CDP-diacylglycerol synthetase (n-C16:0), EC 2.7.7.41
   CTP + H+ + 1,2-dihexadecanoyl-sn-glycerol 3-phosphate -> CDP-1,2-dihexadecanoylglycerol + Diphosphate  (cytosol)
   Genes: g.3280.peg.1484

39. Phosphatidylglycerol synthase (n-C16:0), EC 2.7.8.5
   CDP-1,2-dihexadecanoylglycerol + Glycerol 3-phosphate -> CMP + H+ + Phosphatidylglycerophosphate (dihexadecanoyl, n-C16:0)  (cytosol)
   Genes: g.3280.peg.2648

40. phosphatidylglycerol phosphate phosphatase (n-C16:0), EC 3.1.3.27
   H2O + Phosphatidylglycerophosphate (dihexadecanoyl, n-C16:0) -> Phosphatidylglycerol (dihexadecanoyl, n-C16:0) + phosphate  (cytosol)
   Genes: g.3280.peg.2364

41. Phosphatidylserine syntase (n-C16:0), EC 2.7.8.8
   CDP-1,2-dihexadecanoylglycerol + L-serine -> CMP + H+ + phosphatidylserine (dihexadecanoyl, n-C16:0)  (cytosol)
   Genes: g.3280.peg.1206

42. Phosphatidylserine decarboxylase (n-C16:0), EC 4.1.1.65
   H+ + phosphatidylserine (dihexadecanoyl, n-C16:0) -> CO2 + phosphatidylethanolamine (dihexadecanoyl, n-C16:0)  (cytosol)
   Genes: g.3280.peg.1866

43. isotetradecanoyl-1-acylglycerol-3-phosphate O-acyltransferase
   1-isotetradecanoyl-sn-glycerol 3-phosphate (12-methyl-tridecanoyl, iso-C14) + fa1coa,Iso-C14:0 CoA Isotetradecanoyl-CoA -> CoA + H+ + 1,2-diisotetradecanoyl-sn-glycerol 3-phosphate (12-methyl-tridecanoyl, iso-C14)  (cytosol)
   Genes: g.3280.peg.2659

44. isotetradecanoyl-phosphatidate cytidylyltransferase
   CTP + H+ + 1,2-diisotetradecanoyl-sn-glycerol 3-phosphate (12-methyl-tridecanoyl, iso-C14) -> CDP-1,2-diisotetradecanoylglycerol (12-methyl-tridecanoyl, iso-C14) + Diphosphate  (cytosol)
   Genes: g.3280.peg.1484

45. isotetradecanoyl-CDPdiacylglycerolsn-glycerol-3-phosphate 3-phosphatidyltransferase
   CDP-1,2-diisotetradecanoylglycerol (12-methyl-tridecanoyl, iso-C14) + Glycerol 3-phosphate -> CMP + H+ + Phosphatidylglycerophosphate (12-methyltridecanoyl, iso-C14)  (cytosol)
   Genes: g.3280.peg.2648

46. isotetradecanoyl-Phosphatidylglycerophosphate phosphohydrolase
   H2O + Phosphatidylglycerophosphate (12-methyltridecanoyl, iso-C14) -> Phosphatidylglycerol (12-methyltridecanoyl, iso-C14) + phosphate  (cytosol)
   Genes: g.3280.peg.2364

47. isotetradecanoyl-CDPdiacylglycerol-serine O-phosphatidyltransferase
   CDP-1,2-diisotetradecanoylglycerol (12-methyl-tridecanoyl, iso-C14) + L-serine -> CMP + H+ + Phosphatidylserine (12-methyl-tridecanoyl, iso-C14)  (cytosol)
   Genes: g.3280.peg.1206

48. isotetradecanoyl-phosphatidylserine decarboxylase
   H+ + Phosphatidylserine (12-methyl-tridecanoyl, iso-C14) -> CO2 + Phosphatidylethanolamine (12-methyl-tridecanoyl, iso-C14)  (cytosol)
   Genes: g.3280.peg.1866

49. isopentadecanoyl-1-acylglycerol-3-phosphate O-acyltransferase
   1-isopentadecanoyl-sn-glycerol 3-phosphate (13-methyl-tetradecanoyl, iso-C15) + fa3coa,Iso-C15:0 CoA Isopentadecanoyl-CoA -> CoA + H+ + 1,2-diisopentadecanoyl-sn-glycerol 3-phosphate (13-methyl-tetradecanoyl, iso-C15)  (cytosol)
   Genes: g.3280.peg.2659

50. isopentadecanoyl-phosphatidate cytidylyltransferase
   CTP + H+ + 1,2-diisopentadecanoyl-sn-glycerol 3-phosphate (13-methyl-tetradecanoyl, iso-C15) -> CDP-1,2-diisopentadecanoylglycerol (13-methyl-tetradecanoyl, iso-C15) + Diphosphate  (cytosol)
   Genes: g.3280.peg.1484

51. isopentadecanoyl-CDPdiacylglycerolsn-glycerol-3-phosphate 3-phosphatidyltransferase
   CDP-1,2-diisopentadecanoylglycerol (13-methyl-tetradecanoyl, iso-C15) + Glycerol 3-phosphate -> CMP + H+ + Phosphatidylglycerophosphate (13-methyltetradecanoyl, iso-C15)  (cytosol)
   Genes: g.3280.peg.2648

52. isopentadecanoyl-Phosphatidylglycerophosphate phosphohydrolase
   H2O + Phosphatidylglycerophosphate (13-methyltetradecanoyl, iso-C15) -> Phosphatidylglycerol (13-methyltetradecanoyl, iso-C15) + phosphate  (cytosol)
   Genes: g.3280.peg.2364

53. isopentadecanoyl-CDPdiacylglycerol-serine O-phosphatidyltransferase
   CDP-1,2-diisopentadecanoylglycerol (13-methyl-tetradecanoyl, iso-C15) + L-serine -> CMP + H+ + Phosphatidylserine (13-methyl-tetradecanoyl, iso-C15)  (cytosol)
   Genes: g.3280.peg.1206

54. isopentadecanoyl-phosphatidylserine decarboxylase
   H+ + Phosphatidylserine (13-methyl-tetradecanoyl, iso-C15) -> CO2 + Phosphatidylethanolamine (13-methyl-tetradecanoyl, iso-C15)  (cytosol)
   Genes: g.3280.peg.1866

55. isoheptadecanoyl-1-acylglycerol-3-phosphate O-acyltransferase
   1-isoheptadecanoyl-sn-glycerol 3-phosphate (15-methyl-hexadecanoyl, iso-C17) + fa11coa, Iso-C17:0 CoA Isoheptadecanoyl-CoA -> CoA + 1,2-diisoheptadecanoyl-sn-glycerol 3-phosphate (15-methyl-hexadecanoyl, iso-C17)  (cytosol)
   Genes: g.3280.peg.2659

56. isoheptadecanoyl-phosphatidate cytidylyltransferase
   CTP + H+ + 1,2-diisoheptadecanoyl-sn-glycerol 3-phosphate (15-methyl-hexadecanoyl, iso-C17) -> CDP-1,2-diisoheptadecanoylglycerol (15-methyl-hexadecanoyl, iso-C17) + Diphosphate  (cytosol)
   Genes: g.3280.peg.1484

57. isoheptadecanoyl-CDPdiacylglycerolsn-glycerol-3-phosphate 3-phosphatidyltransferase
   CDP-1,2-diisoheptadecanoylglycerol (15-methyl-hexadecanoyl, iso-C17) + Glycerol 3-phosphate -> CMP + H+ + Phosphatidylglycerophosphate (15-methyl-hexadecanoyl, iso-C17)  (cytosol)
   Genes: g.3280.peg.2648

58. isoheptadecanoyl-Phosphatidylglycerophosphate phosphohydrolase
   H2O + Phosphatidylglycerophosphate (15-methyl-hexadecanoyl, iso-C17) -> Phosphatidylglycerol (15-methyl-hexadecanoyl, iso-C17) + phosphate  (cytosol)
   Genes: g.3280.peg.2364

59. isoheptadecanoyl-CDPdiacylglycerol-serine O-phosphatidyltransferase
   CDP-1,2-diisoheptadecanoylglycerol (15-methyl-hexadecanoyl, iso-C17) + L-serine -> CMP + H+ + Phosphatidylserine (15-methyl-hexadecanoyl, iso-C17)  (cytosol)
   Genes: g.3280.peg.1206

60. isoheptadecanoyl-phosphatidylserine decarboxylase
   H+ + Phosphatidylserine (15-methyl-hexadecanoyl, iso-C17) -> CO2 + Phosphatidylethanolamine (15-methyl-hexadecanoyl, iso-C17)  (cytosol)
   Genes: g.3280.peg.1866

61. isoheptadecanoyl-phosphatidic acid phosphatase
   H2O + 1,2-diisoheptadecanoyl-sn-glycerol 3-phosphate (15-methyl-hexadecanoyl, iso-C17) -> 1,2-Diisoheptadecanoyl-sn-glycerol + phosphate  (cytosol)

62. isoheptadecanoyl-Diacylglycerol kinase
   1,2-Diisoheptadecanoyl-sn-glycerol + ATP -> ADP + H+ + 1,2-diisoheptadecanoyl-sn-glycerol 3-phosphate (15-methyl-hexadecanoyl, iso-C17)  (cytosol)
   Genes: g.3280.peg.2426

63. isoheptadecanoyl-glycerol-3-phosphate O-acyltransferase
   Glycerol 3-phosphate + fa11coa, Iso-C17:0 CoA Isoheptadecanoyl-CoA -> 1-isoheptadecanoyl-sn-glycerol 3-phosphate (15-methyl-hexadecanoyl, iso-C17) + CoA  (cytosol)
   Genes: unknown gene

64. isohexadecanoyl-1-acylglycerol-3-phosphate O-acyltransferase
   1-isohexadecanoyl-sn-glycerol 3-phosphate (14-methyl-pentadecanoyl, iso-C16) + fa6coa,Iso-C16:0 CoA Isohexadecanoyl-CoA -> CoA + H+ + 1,2-diisohexadecanoyl-sn-glycerol 3-phosphate (14-methyl-pentadecanoyl, iso-C16)  (cytosol)
   Genes: g.3280.peg.2659

65. isohexadecanoyl-phosphatidate cytidylyltransferase
   CTP + H+ + 1,2-diisohexadecanoyl-sn-glycerol 3-phosphate (14-methyl-pentadecanoyl, iso-C16) -> CDP-1,2-diisohexadecanoylglycerol (14-methyl-pentadecanoyl, iso-C16) + Diphosphate  (cytosol)
   Genes: g.3280.peg.1484

66. isohexadecanoyl-CDPdiacylglycerolsn-glycerol-3-phosphate 3-phosphatidyltransferase
   CDP-1,2-diisohexadecanoylglycerol (14-methyl-pentadecanoyl, iso-C16) + Glycerol 3-phosphate -> CMP + H+ + Phosphatidylglycerophosphate (14-methylpentadecanoyl, iso-C16)  (cytosol)
   Genes: g.3280.peg.2648

67. isohexadecanoyl-Phosphatidylglycerophosphate phosphohydrolase
   H2O + Phosphatidylglycerophosphate (14-methylpentadecanoyl, iso-C16) -> Phosphatidylglycerol (14-methylpentadecanoyl, iso-C16) + phosphate  (cytosol)
   Genes: g.3280.peg.2364

68. isohexadecanoyl-CDPdiacylglycerol-serine O-phosphatidyltransferase
   CDP-1,2-diisohexadecanoylglycerol (14-methyl-pentadecanoyl, iso-C16) + L-serine -> CMP + H+ + Phosphatidylserine (14-methyl-pentadecanoyl, iso-C16)  (cytosol)
   Genes: g.3280.peg.1206

69. isohexadecanoyl-phosphatidylserine decarboxylase
   H+ + Phosphatidylserine (14-methyl-pentadecanoyl, iso-C16) -> CO2 + Phosphatidylethanolamine (14-methyl-pentadecanoyl, iso-C16)  (cytosol)
   Genes: g.3280.peg.1866

70. anteisopentadecanoyl-1-acylglycerol-3-phosphate O-acyltransferase
   1-anteisopentadecanoyl-sn-glycerol 3-phosphate (12-methyl-tetradecanoyl, anteiso-C15) + fa4coa,Anteiso-C15:0 CoA Anteisopentadecanoyl-CoA -> CoA + H+ + 1,2-dianteisopentadecanoyl-sn-glycerol 3-phosphate (12-methyl-tetradecanoyl, anteiso-C15)  (cytosol)
   Genes: g.3280.peg.2659

71. anteisopentadecanoyl-phosphatidate cytidylyltransferase
   CTP + H+ + 1,2-dianteisopentadecanoyl-sn-glycerol 3-phosphate (12-methyl-tetradecanoyl, anteiso-C15) -> CDP-1,2-dianteisopentadecanoylglycerol (12-methyl-tetradecanoyl, anteiso-C15) + Diphosphate  (cytosol)
   Genes: g.3280.peg.1484

72. anteisopentadecanoyl-CDPdiacylglycerolsn-glycerol-3-phosphate 3-phosphatidyltransferase
   CDP-1,2-dianteisopentadecanoylglycerol (12-methyl-tetradecanoyl, anteiso-C15) + Glycerol 3-phosphate -> CMP + H+ + Phosphatidylglycerophosphate (12-methyl-tetradecanoyl, anteiso-C15)  (cytosol)
   Genes: g.3280.peg.2648

73. anteisopentadecanoyl-Phosphatidylglycerophosphate phosphohydrolase
   H2O + Phosphatidylglycerophosphate (12-methyl-tetradecanoyl, anteiso-C15) -> Phosphatidylglycerol (12-methyl-tetradecanoyl, anteiso-C15) + phosphate  (cytosol)
   Genes: g.3280.peg.2364

74. anteisopentadecanoyl-CDPdiacylglycerol-serine O-phosphatidyltransferase
   CDP-1,2-dianteisopentadecanoylglycerol (12-methyl-tetradecanoyl, anteiso-C15) + L-serine -> CMP + H+ + Phosphatidylserine (12-methyl-tetradecanoyl, anteiso-C15)  (cytosol)
   Genes: g.3280.peg.1206

75. anteisopentadecanoyl-phosphatidylserine decarboxylase
   H+ + Phosphatidylserine (12-methyl-tetradecanoyl, anteiso-C15) -> CO2 + Phosphatidylethanolamine (12-methyl-tetradecanoyl, anteiso-C15)  (cytosol)
   Genes: g.3280.peg.1866

76. anteisoheptadecanoyl-1-acylglycerol-3-phosphate O-acyltransferase
   1-anteisoheptadecanoyl-sn-glycerol 3-phosphate (14-methyl-hexadecanoyl, anteiso-C17) + fa12coa,Anteiso-C17:0 CoA Anteisoheptadecanoyl-CoA -> CoA + 1,2-dianteisoheptadecanoyl-sn-glycerol 3-phosphate (14-methyl-hexadecanoyl, anteiso-C17)  (cytosol)
   Genes: g.3280.peg.2659

77. anteisoheptadecanoyl-phosphatidate cytidylyltransferase
   CTP + H+ + 1,2-dianteisoheptadecanoyl-sn-glycerol 3-phosphate (14-methyl-hexadecanoyl, anteiso-C17) -> CDP-1,2-dianteisoheptadecanoylglycerol (14-methyl-hexadecanoyl, anteiso-C17) + Diphosphate  (cytosol)
   Genes: g.3280.peg.1484

78. anteisoheptadecanoyl-CDPdiacylglycerolsn-glycerol-3-phosphate 3-phosphatidyltransferase
   CDP-1,2-dianteisoheptadecanoylglycerol (14-methyl-hexadecanoyl, anteiso-C17) + Glycerol 3-phosphate -> CMP + H+ + Phosphatidylglycerophosphate (14-methyl-hexadecanoyl, anteiso-C17)  (cytosol)
   Genes: g.3280.peg.2648

79. anteisoheptadecanoyl-Phosphatidylglycerophosphate phosphohydrolase
   H2O + Phosphatidylglycerophosphate (14-methyl-hexadecanoyl, anteiso-C17) -> Phosphatidylglycerol (14-methyl-hexadecanoyl, anteiso-C17) + phosphate  (cytosol)
   Genes: g.3280.peg.2364

80. anteisoheptadecanoyl-CDPdiacylglycerol-serine O-phosphatidyltransferase
   CDP-1,2-dianteisoheptadecanoylglycerol (14-methyl-hexadecanoyl, anteiso-C17) + L-serine -> CMP + H+ + Phosphatidylserine (14-methyl-hexadecanoyl, anteiso-C17)  (cytosol)
   Genes: g.3280.peg.1206

81. anteisoheptadecanoyl-phosphatidylserine decarboxylase
   H+ + Phosphatidylserine (14-methyl-hexadecanoyl, anteiso-C17) -> CO2 + Phosphatidylethanolamine (14-methyl-hexadecanoyl, anteiso-C17)  (cytosol)
   Genes: g.3280.peg.1866

82. anteisoheptadecanoyl-phosphatidic acid phosphatase
   H2O + 1,2-dianteisoheptadecanoyl-sn-glycerol 3-phosphate (14-methyl-hexadecanoyl, anteiso-C17) -> 1,2-Dianteisoheptadecanoyl-sn-glycerol + phosphate  (cytosol)

83. anteisoheptadecanoyl-Diacylglycerol kinase
   1,2-Dianteisoheptadecanoyl-sn-glycerol + ATP -> ADP + H+ + 1,2-dianteisoheptadecanoyl-sn-glycerol 3-phosphate (14-methyl-hexadecanoyl, anteiso-C17)  (cytosol)
   Genes: g.3280.peg.2426

84. anteisoheptadecanoyl-glycerol-3-phosphate O-acyltransferase
   fa12coa,Anteiso-C17:0 CoA Anteisoheptadecanoyl-CoA + Glycerol 3-phosphate -> 1-anteisoheptadecanoyl-sn-glycerol 3-phosphate (14-methyl-hexadecanoyl, anteiso-C17) + CoA  (cytosol)
   Genes: unknown gene

85. CDP-diacylglycerol synthetase (n-C12:0), EC 2.7.7.41
   CTP + H+ + 1,2-didodecanoyl-sn-glycerol 3-phosphate -> CDP-1,2-didodecanoylglycerol + Diphosphate  (cytosol)
   Genes: g.3280.peg.1484

86. Phosphatidylglycerol synthase (n-C12:0), EC 2.7.8.5
   CDP-1,2-didodecanoylglycerol + Glycerol 3-phosphate -> CMP + H+ + Phosphatidylglycerophosphate (didodecanoyl, n-C12:0)  (cytosol)
   Genes: g.3280.peg.2648

87. phosphatidylglycerol phosphate phosphatase (n-C14:0), EC 3.1.3.27
   H2O + Phosphatidylglycerophosphate (didodecanoyl, n-C12:0) -> Phosphatidylglycerol (didodecanoyl, n-C12:0) + phosphate  (cytosol)
   Genes: g.3280.peg.2364

88. Phosphatidylserine syntase (n-C12:0), EC 2.7.8.8
   CDP-1,2-didodecanoylglycerol + L-serine -> CMP + H+ + phosphatidylserine (didodecanoyl, n-C12:0)  (cytosol)
   Genes: g.3280.peg.1206

89. Phosphatidylserine decarboxylase (n-C12:0), EC 4.1.1.65
   H+ + phosphatidylserine (didodecanoyl, n-C12:0) -> CO2 + phosphatidylethanolamine (didodecanoyl, n-C12:0)  (cytosol)
   Genes: g.3280.peg.1866

90. 1-tetradec-7-enoyl-sn-glycerol 3-phosphate O-acyltransferase (n-C14:1), EC 2.3.1.51
   1-tetradec-7-enoyl-sn-glycerol 3-phosphate + cis-tetradec-7-enoyl-[acyl-carrier protein] (n-C14:1) -> acyl carrier protein + 1,2-ditetradec-7-enoyl-sn-glycerol 3-phosphate  (cytosol)
   Genes: g.3280.peg.2659

91. CDP-diacylglycerol synthetase (n-C14:1), EC 2.7.7.41
   CTP + H+ + 1,2-ditetradec-7-enoyl-sn-glycerol 3-phosphate -> CDP-1,2-ditetradec-7-enoylglycerol + Diphosphate  (cytosol)
   Genes: g.3280.peg.1484

92. Phosphatidylglycerol synthase (n-C14:1)
   CDP-1,2-ditetradec-7-enoylglycerol + Glycerol 3-phosphate -> CMP + H+ + Phosphatidylglycerophosphate (ditetradec-7-enoyl, n-C14:1)  (cytosol)
   Genes: g.3280.peg.2648

93. phosphatidylglycerol phosphate phosphatase (n-C14:1)
   H2O + Phosphatidylglycerophosphate (ditetradec-7-enoyl, n-C14:1) -> Phosphatidylglycerol (ditetradec-7-enoyl, n-C14:1) + phosphate  (cytosol)
   Genes: g.3280.peg.2364

94. Phosphatidylserine syntase (n-C14:1)
   CDP-1,2-ditetradec-7-enoylglycerol + L-serine -> CMP + H+ + phosphatidylserine (ditetradec-7-enoyl, n-C14:1)  (cytosol)
   Genes: g.3280.peg.1206

95. Phosphatidylserine decarboxylase (n-C14:1)
   H+ + phosphatidylserine (ditetradec-7-enoyl, n-C14:1) -> CO2 + phosphatidylethanolamine (ditetradec-7-enoyl, n-C14:1)  (cytosol)
   Genes: g.3280.peg.1866

96. 1-hexadecanoyl-sn-glycerol 3-phosphate O-acyltransferase (n-C16:0), EC 2.3.1.51
   1-hexadecanoyl-sn-glycerol 3-phosphate + Palmitoyl-ACP (n-C16:0ACP) -> acyl carrier protein + 1,2-dihexadecanoyl-sn-glycerol 3-phosphate  (cytosol)
   Genes: g.3280.peg.2659

97. 1-hexadec-7-enoyl-sn-glycerol 3-phosphate O-acyltransferase (n-C16:1), EC 2.3.1.51
   1-hexadec-9-enoyl-sn-glycerol 3-phosphate + cis-hexadec-9-enoyl-[acyl-carrier protein] (n-C16:1) -> acyl carrier protein + 1,2-dihexadec-9-enoyl-sn-glycerol 3-phosphate  (cytosol)
   Genes: g.3280.peg.2659

98. CDP-diacylglycerol synthetase (n-C16:1), EC 2.7.7.41
   CTP + H+ + 1,2-dihexadec-9-enoyl-sn-glycerol 3-phosphate -> CDP-1,2-dihexadec-9-enoylglycerol + Diphosphate  (cytosol)
   Genes: g.3280.peg.1484

99. Phosphatidylglycerol synthase (n-C16:1), EC 2.7.8.5
   CDP-1,2-dihexadec-9-enoylglycerol + Glycerol 3-phosphate -> CMP + H+ + Phosphatidylglycerophosphate (dihexadec-9-enoyl, n-C16:1)  (cytosol)
   Genes: g.3280.peg.2648

100. phosphatidylglycerol phosphate phosphatase (n-C16:1), EC 3.1.3.27
   H2O + Phosphatidylglycerophosphate (dihexadec-9-enoyl, n-C16:1) -> Phosphatidylglycerol (dihexadec-9-enoyl, n-C16:1) + phosphate  (cytosol)
   Genes: g.3280.peg.2364

101. Phosphatidylserine syntase (n-C16:1), EC 2.7.8.8
   CDP-1,2-dihexadec-9-enoylglycerol + L-serine -> CMP + H+ + phosphatidylserine (dihexadec-9-enoyl, n-C16:1)  (cytosol)
   Genes: g.3280.peg.1206

102. Phosphatidylserine decarboxylase (n-C16:1), EC 4.1.1.65
   H+ + phosphatidylserine (dihexadec-9-enoyl, n-C16:1) -> CO2 + phosphatidylethanolamine (dihexadec-9enoyl, n-C16:1)  (cytosol)
   Genes: g.3280.peg.1866

103. 1-octadec-7-enoyl-sn-glycerol 3-phosphate O-acyltransferase (n-C18:1), EC 2.3.1.51
   1-octadec-11-enoyl-sn-glycerol 3-phosphate + cis-octadec-11-enoyl-[acyl-carrier protein] (n-C18:1) -> acyl carrier protein + 1,2-dioctadec-11-enoyl-sn-glycerol 3-phosphate  (cytosol)
   Genes: g.3280.peg.2659

104. CDP-diacylglycerol synthetase (n-C18:1), EC 2.7.7.41
   CTP + H+ + 1,2-dioctadec-11-enoyl-sn-glycerol 3-phosphate -> CDP-1,2-dioctadec-11-enoylglycerol + Diphosphate  (cytosol)
   Genes: g.3280.peg.1484

105. Phosphatidylglycerol synthase (n-C18:1), EC 2.7.8.5
   CDP-1,2-dioctadec-11-enoylglycerol + Glycerol 3-phosphate -> CMP + H+ + Phosphatidylglycerophosphate (dioctadec-11-enoyl, n-C18:1)  (cytosol)
   Genes: g.3280.peg.2648

106. phosphatidylglycerol phosphate phosphatase (n-C18:1), EC 3.1.3.27
   H2O + Phosphatidylglycerophosphate (dioctadec-11-enoyl, n-C18:1) -> Phosphatidylglycerol (dioctadec-11-enoyl, n-C18:1) + phosphate  (cytosol)
   Genes: g.3280.peg.2364

107. Phosphatidylserine syntase (n-C18:1), EC 2.7.8.8
   CDP-1,2-dioctadec-11-enoylglycerol + L-serine -> CMP + H+ + phosphatidylserine (dioctadec-11-enoyl, n-C18:1)  (cytosol)
   Genes: g.3280.peg.1206

108. Phosphatidylserine decarboxylase (n-C18:1), EC 4.1.1.65
   H+ + phosphatidylserine (dioctadec-11-enoyl, n-C18:1) -> CO2 + phosphatidylethanolamine (dioctadec-11-enoyl, n-C18:1)  (cytosol)
   Genes: g.3280.peg.1866

109. diacylglycerol kinase (n-C12:0)
   1,2-Diacyl-sn-glycerol (didodecanoyl, n-C12:0) + ATP -> ADP + H+ + 1,2-didodecanoyl-sn-glycerol 3-phosphate  (cytosol)
   Genes: g.3280.peg.2426

110. diacylglycerol kinase (n-C14:0)
   1,2-Diacyl-sn-glycerol (ditetradecanoyl, n-C14:0) + ATP -> ADP + H+ + 1,2-ditetradecanoyl-sn-glycerol 3-phosphate  (cytosol)
   Genes: g.3280.peg.2426

111. diacylglycerol kinase (n-C14:1)
   1,2-Diacyl-sn-glycerol (ditetradec-7-enoyl, n-C14:1) + ATP -> ADP + H+ + 1,2-ditetradec-7-enoyl-sn-glycerol 3-phosphate  (cytosol)
   Genes: g.3280.peg.2426

112. diacylglycerol kinase (n-C16:0), EC 2.7.1.107
   1,2-Diacyl-sn-glycerol (dihexadecanoyl, n-C16:0) + ATP -> ADP + H+ + 1,2-dihexadecanoyl-sn-glycerol 3-phosphate  (cytosol)
   Genes: g.3280.peg.2426

113. diacylglycerol kinase (n-C16:1)
   1,2-Diacyl-sn-glycerol (dihexadec-9-enoyl, n-C16:1) + ATP -> ADP + H+ + 1,2-dihexadec-9-enoyl-sn-glycerol 3-phosphate  (cytosol)
   Genes: g.3280.peg.2426

114. diacylglycerol kinase (n-C18:1)
   1,2-Diacyl-sn-glycerol (dioctadec-11-enoyl, n-C18:1) + ATP -> ADP + H+ + 1,2-dioctadec-11-enoyl-sn-glycerol 3-phosphate  (cytosol)
   Genes: g.3280.peg.2426

115. Glycerophosphodiester Phosphodiesterase (Glycerophosphocholine), EC 3.1.4.2, 3.1.4.46
   sn-Glycero-3-phosphocholine + H2O -> Choline + Glycerol 3-phosphate + H+  (cytosol)
   Genes: g.3280.peg.492 or g.3280.peg.2611 or g.3280.peg.797

116. glycerol-3-phosphate acyltransferase (C14:0), EC 2.3.1.15
   Glycerol 3-phosphate + Myristoyl-ACP (n-C14:0ACP) -> 1-tetradecanoyl-sn-glycerol 3-phosphate + acyl carrier protein  (cytosol)

117. 1-tetradecanoyl-sn-glycerol 3-phosphate O-acyltransferase (n-C14:0), EC 2.3.1.51
   1-tetradecanoyl-sn-glycerol 3-phosphate + Myristoyl-ACP (n-C14:0ACP) -> acyl carrier protein + 1,2-ditetradecanoyl-sn-glycerol 3-phosphate  (cytosol)
   Genes: g.3280.peg.2659

118. glycerol-3-phosphate acyltransferase (C18:0), EC 2.3.1.15
   Glycerol 3-phosphate + Octadecanoyl-ACP (n-C18:0ACP) -> 1-octadecanoyl-sn-glycerol 3-phosphate + acyl carrier protein  (cytosol)

119. 1-octadecanoyl-sn-glycerol 3-phosphate O-acyltransferase (n-C18:0), EC 2.3.1.51
   1-octadecanoyl-sn-glycerol 3-phosphate + Octadecanoyl-ACP (n-C18:0ACP) -> acyl carrier protein + 1,2-dioctadecanoyl-sn-glycerol 3-phosphate  (cytosol)
   Genes: g.3280.peg.2659

120. Glycerol-3-Phosphate Dehydrogenase (NAD), EC 1.1.1.8, 1.1.1.94
   Glycerol 3-phosphate + NAD+ <-> Dihydroxyacetone phosphate + H+ + NADH  (cytosol)
   Genes: g.3280.peg.2270 or g.3280.peg.2270

121. Alkaline Phosphatase, EC 3.1.3, 3.1.3.1, 3.1.3.2
   Dihydroxyacetone phosphate + H2O -> glycerone + phosphate  (cytosol)
   Genes: g.3280.peg.1563 or g.3280.peg.363

122. dihydroxyacetone kinase, EC 2.7.1.29
   ATP + glycerone -> ADP + Dihydroxyacetone phosphate + H+  (cytosol)
   Genes: (g.3280.peg.1587 or g.3280.peg.2181) or (g.3280.peg.1770 or g.3280.peg.2442)

123. glycerol-3-phosphate dehydrogenase (NADP), EC 1.1.1.94
   Glycerol 3-phosphate + NADP+ <-> Dihydroxyacetone phosphate + H+ + NADPH  (cytosol)
   Genes: g.3280.peg.2270 or g.3280.peg.2270

124. glycerol-3-phosphate dehydrogenase (ubiquinone-8)
   Glycerol 3-phosphate + Ubiquinone-8 -> Dihydroxyacetone phosphate + Ubiquinol-8  (cytosol)
   Genes: g.3280.peg.715 and g.3280.peg.346

125. glycerol-3-phosphate dehydrogenase (menaquinone-8)
   Glycerol 3-phosphate + Menaquinone 8 -> Dihydroxyacetone phosphate + Menaquinol 8  (cytosol)
   Genes: g.3280.peg.346 and g.3280.peg.715

126. glycerol-3-phosphate dehydrogenase (demethylmenaquinone-8), EC 1.1.99.5
   2-Demethylmenaquinone 8 + Glycerol 3-phosphate -> 2-Demethylmenaquinol 8 + Dihydroxyacetone phosphate  (cytosol)
   Genes: g.3280.peg.715 and g.3280.peg.346

127. glycerol 3 phosphate dehydrogenase FAD irreversible
   FAD + Glycerol 3-phosphate -> Dihydroxyacetone phosphate + FADH2  (cytosol)
   Genes: g.3280.peg.715 or g.3280.peg.346

128. Glycerophosphodiester phosphodiesterase (Glycerophosphoethanolamine), EC 3.1.4.2, 3.1.4.46
   sn-Glycero-3-phosphoethanolamine + H2O -> Ethanolamine + Glycerol 3-phosphate + H+  (cytosol)
   Genes: g.3280.peg.2611 or g.3280.peg.492 or g.3280.peg.797

129. Glycerophosphodiester phosphodiesterase (Glycerophosphoglycerol), EC 3.1.4.46
   Glycerophosphoglycerol + H2O -> Glycerol 3-phosphate + Glycerol + H+  (cytosol)
   Genes: g.3280.peg.492 or g.3280.peg.2611 or g.3280.peg.797

130. anteisopentadecanoyl-Diacylglycerol kinase
   1,2-Dianteisopentadecanoyl-sn-glycerol + ATP -> ADP + H+ + 1,2-dianteisopentadecanoyl-sn-glycerol 3-phosphate (12-methyl-tetradecanoyl, anteiso-C15)  (cytosol)
   Genes: g.3280.peg.2426

131. isohexadecanoyl-Diacylglycerol kinase
   1,2-Diisohexadecanoyl-sn-glycerol + ATP -> ADP + H+ + 1,2-diisohexadecanoyl-sn-glycerol 3-phosphate (14-methyl-pentadecanoyl, iso-C16)  (cytosol)
   Genes: g.3280.peg.2426

132. isopentadecanoyl-Diacylglycerol kinase
   1,2-Diisopentadecanoyl-sn-glycerol + ATP -> ADP + H+ + 1,2-diisopentadecanoyl-sn-glycerol 3-phosphate (13-methyl-tetradecanoyl, iso-C15)  (cytosol)
   Genes: g.3280.peg.2426

133. isotetradecanoyl-Diacylglycerol kinase
   1,2-Diisotetradecanoyl-sn-glycerol + ATP -> ADP + H+ + 1,2-diisotetradecanoyl-sn-glycerol 3-phosphate (12-methyl-tridecanoyl, iso-C14)  (cytosol)
   Genes: g.3280.peg.2426

134. Phosphoethanolamine Cytidyltransferase, EC 2.7.7.14
   CTP + O-phosphonatoethanaminium(1-) + H+ -> CDP-ethanolamine(1-) + Diphosphate  (cytosol)
   Genes: g.3280.peg.2090

Genes: g.3280.peg.2461, g.3280.peg.2659, g.3280.peg.1563, g.3280.peg.363, g.3280.peg.2074, g.3280.peg.1161, g.3280.peg.2426, g.3280.peg.1484, g.3280.peg.1587, g.3280.peg.2181, g.3280.peg.1770, g.3280.peg.2442, g.3280.peg.2270, g.3280.peg.715, g.3280.peg.346, g.3280.peg.492, g.3280.peg.2611, g.3280.peg.797, g.3280.peg.2090, g.3280.peg.2364, g.3280.peg.2648, g.3280.peg.1866, g.3280.peg.1206

Subsystem: Glycerophospholipid metabolism